Alternate Carbon Metabolism in an organism or community that the file does not name
Subsystem of GCF_902374605.1 (pascalaldo/bigg_models_data), a genome-scale metabolic model of an organism or community that the file does not name. It holds 82 reactions and 116 genes.
The model file names no subsystems; reactions are grouped by the subsystem or pathway that their identifiers have in BiGG, VMH, KEGG or MetaCyc, so a group may be only a fragment of its pathway.

1. 1,3-propanediol dehydrogenase
   3-Hydroxypropanal + H+ + NADPH <=> 1,3-Propanediol + NADP+  (cytosol)
   Genes: CLOINNGCF_902374605_10140

2. Arbutin 6-phosphate glucohydrolase, EC 3.2.1.86
   Arbutin 6-phosphate + H2O => D-Glucose 6-phosphate + Hydroquinone  (cytosol)
   Genes: CLOINNGCF_902374605_01700 or CLOINNGCF_902374605_04365 or CLOINNGCF_902374605_04370 or CLOINNGCF_902374605_14880 or CLOINNGCF_902374605_16170 or CLOINNGCF_902374605_17385 or CLOINNGCF_902374605_18805 or CLOINNGCF_902374605_21450 or (CLOINNGCF_902374605_04365 and CLOINNGCF_902374605_18805)

3. Phosphoglucomutase, EC 5.4.2.2, 5.4.2.5, 5.4.2.8
   D-Glucose 1-phosphate <=> D-Glucose 6-phosphate  (cytosol)
   Genes: CLOINNGCF_902374605_00635 or CLOINNGCF_902374605_02425 or CLOINNGCF_902374605_05855 or CLOINNGCF_902374605_14955

4. Acetyl-CoA:acetoacetyl-CoA transferase, EC 2.8.3.8, 2.8.3.9
   Acetoacetate + Acetyl-CoA => Acetoacetyl-CoA + Acetate  (cytosol)
   Genes: CLOINNGCF_902374605_02565

5. Adenosine hydrolase, EC 3.2.2.1, 3.2.2.7, 3.2.2.8
   Adenosine + H2O => Adenine + D-Ribose  (cytosol)
   Genes: CLOINNGCF_902374605_03935

6. Ribokinase, EC 2.7.1.15
   ATP + D-Ribose => ADP + H+ + Alpha-D-Ribose 5-phosphate  (cytosol)
   Genes: CLOINNGCF_902374605_03940 or CLOINNGCF_902374605_09945 or CLOINNGCF_902374605_15145

7. Phosphopentomutase, EC 5.4.2.2, 5.4.2.7
   Alpha-D-Ribose 1-phosphate <=> Alpha-D-Ribose 5-phosphate  (cytosol)
   Genes: CLOINNGCF_902374605_11360

8. Ribose 5-phosphate phosphatase
   H2O + Alpha-D-Ribose 5-phosphate => Phosphate + D-Ribose  (cytosol)
   Genes: CLOINNGCF_902374605_06490 or CLOINNGCF_902374605_14955 or CLOINNGCF_902374605_20235 or CLOINNGCF_902374605_21650

9. Alcohol dehydrogenase (butanol), EC 1.1.1.-
   Butanol + NAD+ <=> Butanal + H+ + NADH  (cytosol)

10. Allantoate amidohydrolase, EC 3.5.3.9
   Allantoate + 2 H2O + 2 H+ => CO2 + 2 Ammonium + (-)-Ureidoglycolate  (cytosol)
   Genes: CLOINNGCF_902374605_04175

11. N-acetylmannosamine 6-phosphate epimerase, EC 5.1.3.9
   N-Acetyl-D-mannosamine 6-phosphate <=> N-Acetyl-D-glucosamine 6-phosphate  (cytosol)
   Genes: CLOINNGCF_902374605_22835 or CLOINNGCF_902374605_23500

12. N-acetylglucosamine-6-phosphate deacetylase, EC 3.5.1.25
   N-Acetyl-D-glucosamine 6-phosphate + H2O => Acetate + D-Glucosamine 6-phosphate  (cytosol)
   Genes: CLOINNGCF_902374605_05560 or CLOINNGCF_902374605_14260 or CLOINNGCF_902374605_20270

13. Glucosamine-6-phosphate deaminase, EC 3.5.99.6
   D-Glucosamine 6-phosphate + H2O => D-Fructose 6-phosphate + Ammonium  (cytosol)
   Genes: CLOINNGCF_902374605_03985 or CLOINNGCF_902374605_13850 or CLOINNGCF_902374605_20250

14. D-fructose 6-phosphate phosphatase
   D-Fructose 6-phosphate + H2O => D-Fructose + Phosphate  (cytosol)
   Genes: CLOINNGCF_902374605_06490 or CLOINNGCF_902374605_14955 or CLOINNGCF_902374605_20235 or CLOINNGCF_902374605_21650 or CLOINNGCF_902374605_23280

15. Hexokinase (D-fructose:ATP), EC 2.7.1.1, 2.7.1.4
   ATP + D-Fructose => ADP + D-Fructose 6-phosphate + H+  (cytosol)
   Genes: CLOINNGCF_902374605_18510

16. Mannitol-1-phosphate 5-dehydrogenase, EC 1.1.1.17
   D-Mannitol 1-phosphate + NAD+ <=> D-Fructose 6-phosphate + H+ + NADH  (cytosol)
   Genes: CLOINNGCF_902374605_01910 or CLOINNGCF_902374605_15785 or CLOINNGCF_902374605_15915 or CLOINNGCF_902374605_15920

17. Mannose-6-phosphate isomerase, EC 5.3.1.8
   D-Mannose 6-phosphate <=> D-Fructose 6-phosphate  (cytosol)
   Genes: CLOINNGCF_902374605_01930 or CLOINNGCF_902374605_10420 or CLOINNGCF_902374605_17150 or CLOINNGCF_902374605_17300

18. Sorbitol-6-phosphate dehydrogenase, EC 1.1.1.140
   NAD+ + D-Sorbitol 6-phosphate <=> D-Fructose 6-phosphate + H+ + NADH  (cytosol)

19. L-ascorbate 6-phosphate lactonase, EC 3.1.1.-
   L-ascorbate-6-phosphate + H2O => 3-keto-L-gulonate-6-phosphate + H+  (cytosol)
   Genes: CLOINNGCF_902374605_15450

20. 3-keto-L-gulonate 6-phosphate decarboxylase, EC 4.1.1.85
   3-keto-L-gulonate-6-phosphate + H+ => CO2 + L-Xylulose 5-phosphate  (cytosol)

21. L-xylulose 5-phosphate 3-epimerase, EC 5.-.-.-, 5.1.3.22
   L-Xylulose 5-phosphate => L-Ribulose 5-phosphate  (cytosol)
   Genes: CLOINNGCF_902374605_15480

22. L-ribulose-phosphate 4-epimerase, EC 5.1.3.4
   L-Ribulose 5-phosphate <=> D-Xylulose 5-phosphate  (cytosol)
   Genes: CLOINNGCF_902374605_00465 or CLOINNGCF_902374605_15475 or CLOINNGCF_902374605_23145

23. 6-phospho-beta-glucosidase
   6-Phospho-beta-D-glucosyl-(1,4)-D-glucose + H2O => D-Glucose 6-phosphate + D-Glucose  (cytosol)
   Genes: CLOINNGCF_902374605_04365 or CLOINNGCF_902374605_14880 or CLOINNGCF_902374605_17385 or CLOINNGCF_902374605_18805 or CLOINNGCF_902374605_21450

24. Acetyl-CoA:butyrate-CoA transferase, EC 2.8.3.8
   Acetyl-CoA + Butyrate (n-C4:0) => Acetate + Butanoyl-CoA  (cytosol)

25. 3,5-cyclic-nucleotide phosphodiesterase
   Cyclic diguanosine monophosphate + H2O => 5-Phosphoguanylyl(3->5)guanosine + H+  (cytosol)
   Genes: CLOINNGCF_902374605_06480 or CLOINNGCF_902374605_06710 or CLOINNGCF_902374605_11895 or CLOINNGCF_902374605_11900 or CLOINNGCF_902374605_19215 or CLOINNGCF_902374605_20350 or CLOINNGCF_902374605_20625 or CLOINNGCF_902374605_22175 or CLOINNGCF_902374605_22250 or CLOINNGCF_902374605_22400 or CLOINNGCF_902374605_23185

26. Cytidine hydrolase, EC 3.2.2.3, 3.2.2.8
   Cytidine + H2O => Cytosine + D-Ribose  (cytosol)
   Genes: CLOINNGCF_902374605_03935

27. Diacetylchitobiose-6-phosphate hydrolase
   Diacetylchitobiose-6-phosphate + H2O => N-Acetyl-D-glucosamine 6-phosphate + N-Acetyl-D-glucosamine  (cytosol)
   Genes: CLOINNGCF_902374605_13535

28. Deoxyribokinase, EC 2.7.1.15
   ATP + Deoxyribose => 2-Deoxy-D-ribose 5-phosphate + ADP + H+  (cytosol)
   Genes: CLOINNGCF_902374605_09945

29. Deoxyribose-phosphate aldolase, EC 4.1.2.4
   2-Deoxy-D-ribose 5-phosphate => Acetaldehyde + Glyceraldehyde 3-phosphate  (cytosol)
   Genes: CLOINNGCF_902374605_17060 or CLOINNGCF_902374605_17190

30. Aldehyde dehydrogenase (acetaldehyde, NAD), EC 1.2.1.3, 1.2.1.5
   Acetaldehyde + H2O + NAD+ => Acetate + 2 H+ + NADH  (cytosol)
   Genes: CLOINNGCF_902374605_19195

31. Aldehyde dehydrogenase (acetaldehyde, NADP), EC 1.2.1.-, 1.2.1.4, 1.2.1.5
   Acetaldehyde + H2O + NADP+ => Acetate + 2 H+ + NADPH  (cytosol)
   Genes: CLOINNGCF_902374605_10140

32. Glyceraldehyde-3-phosphate phosphatase
   Glyceraldehyde 3-phosphate + H2O => D-Glyceraldehyde + Phosphate  (cytosol)
   Genes: CLOINNGCF_902374605_14955

33. Alcohol dehydrogenase (glycerol), EC 1.1.1.21, 1.1.1.72
   D-Glyceraldehyde + H+ + NADH <=> Glycerol + NAD+  (cytosol)
   Genes: CLOINNGCF_902374605_14620

34. Glycerol dehydrogenase, EC 1.1.1.6
   Glycerol + NAD+ => Dihydroxyacetone + H+ + NADH  (cytosol)
   Genes: CLOINNGCF_902374605_16865

35. Dihydroxyacetone phosphotransferase, EC 2.7.1.121
   Dihydroxyacetone + Phosphoenolpyruvate => Dihydroxyacetone phosphate + Pyruvate  (cytosol)
   Genes: CLOINNGCF_902374605_14155 or (CLOINNGCF_902374605_14160 and CLOINNGCF_902374605_14605) or (CLOINNGCF_902374605_01980 and CLOINNGCF_902374605_03765 and CLOINNGCF_902374605_23630)

36. Alkaline phosphatase, EC 3.1.3.1, 3.1.3.2
   Dihydroxyacetone phosphate + H2O => Dihydroxyacetone + Phosphate  (cytosol)
   Genes: CLOINNGCF_902374605_14955

37. L-fuculose 1-phosphate aldolase, EC 4.1.2.17
   L-Fuculose 1-phosphate <=> Dihydroxyacetone phosphate + L-Lactaldehyde  (cytosol)
   Genes: CLOINNGCF_902374605_03670 or CLOINNGCF_902374605_05725 or CLOINNGCF_902374605_14595

38. Glycerol-3-phosphate dehydrogenase (NADP), EC 1.1.1.94
   Glycerol 3-phosphate + NADP+ <=> Dihydroxyacetone phosphate + H+ + NADPH  (cytosol)
   Genes: CLOINNGCF_902374605_03780 or CLOINNGCF_902374605_08025

39. Tagatose-bisphosphate aldolase, EC 4.1.2.40
   D-Tagatose 1,6-biphosphate <=> Dihydroxyacetone phosphate + Glyceraldehyde 3-phosphate  (cytosol)
   Genes: CLOINNGCF_902374605_01085 or (CLOINNGCF_902374605_10580 and CLOINNGCF_902374605_15835) or (CLOINNGCF_902374605_10580 and CLOINNGCF_902374605_16255)

40. Lactaldehyde dehydrogenase, EC 1.2.1.22
   H2O + L-Lactaldehyde + NAD+ => 2 H+ + L-Lactate + NADH  (cytosol)
   Genes: CLOINNGCF_902374605_19195

41. Glycerol kinase, EC 2.7.1.30
   ATP + Glycerol => ADP + Glycerol 3-phosphate + H+  (cytosol)
   Genes: CLOINNGCF_902374605_21240

42. Glycerol-3-phosphatase, EC 3.1.3.2, 3.1.3.21
   Glycerol 3-phosphate + H2O => Glycerol + Phosphate  (cytosol)
   Genes: CLOINNGCF_902374605_21650

43. Phosphopentomutase 2 (deoxyribose), EC 5.4.2.7
   2-Deoxy-D-ribose 1-phosphate <=> 2-Deoxy-D-ribose 5-phosphate  (cytosol)
   Genes: CLOINNGCF_902374605_11360

44. D-fructose 1-phosphate phosphatase
   D-Fructose 1-phosphate + H2O => D-Fructose + Phosphate  (cytosol)
   Genes: CLOINNGCF_902374605_06490 or CLOINNGCF_902374605_14955 or CLOINNGCF_902374605_20235 or CLOINNGCF_902374605_21650

45. Beta-fructofuranosidase, EC 3.2.1.26
   H2O + Sucrose 6-phosphate => D-Fructose + D-Glucose 6-phosphate  (cytosol)
   Genes: CLOINNGCF_902374605_18515

46. Fructose-1-phosphate kinase, EC 2.7.1.56
   ATP + D-Fructose 1-phosphate => ADP + D-Fructose 1,6-bisphosphate + H+  (cytosol)
   Genes: CLOINNGCF_902374605_17310 or CLOINNGCF_902374605_18445

47. Aldose-1-epimerase, EC 5.1.3.3
   Beta D-Galactose => D-Galactose  (periplasm)
   Genes: CLOINNGCF_902374605_17425

48. A-galactosidase (melibiose), EC 3.2.1.22
   H2O + Melibiose => D-Galactose + D-Glucose  (cytosol)
   Genes: CLOINNGCF_902374605_05545

49. Galactokinase, EC 2.7.1.6
   ATP + D-Galactose <=> ADP + Alpha-D-Galactose 1-phosphate + H+  (cytosol)
   Genes: CLOINNGCF_902374605_17420

50. Galactitol-1-phosphate dehydrogenase, EC 1.1.1.251
   Galactitol 1-phosphate + NAD+ <=> H+ + NADH + D-Tagatose 6-phosphate  (cytosol)
   Genes: CLOINNGCF_902374605_00515 or CLOINNGCF_902374605_02365 or CLOINNGCF_902374605_15830

51. Phosphofructokinase, EC 2.7.1.11, 2.7.1.144, 2.7.1.56
   ATP + D-Tagatose 6-phosphate => ADP + H+ + D-Tagatose 1,6-biphosphate  (cytosol)
   Genes: CLOINNGCF_902374605_18445 or CLOINNGCF_902374605_21785

52. Hydroxypyruvate reductase (NADH), EC 1.1.1.26, 1.1.1.29, 1.1.1.81
   H+ + Hydroxypyruvate + NADH => (R)-Glycerate + NAD+  (cytosol)
   Genes: CLOINNGCF_902374605_15860 or CLOINNGCF_902374605_15870

53. Ketoinositol reductase
   2-Inosose + H+ + NADPH => Myo-Inositol + NADP+  (cytosol)
   Genes: CLOINNGCF_902374605_23345

54. 2-O-alpha-mannosyl-6-phosphate-D-glycerate hydrolase, EC 3.2.1.170
   H2O + 2(alpha-D-Mannosyl-6-phosphate)-D-glycerate => (R)-Glycerate + D-Mannose 6-phosphate  (cytosol)
   Genes: CLOINNGCF_902374605_02700

55. Mannose 6-phosphate phosphatase
   H2O + D-Mannose 6-phosphate => D-Mannose + Phosphate  (cytosol)
   Genes: CLOINNGCF_902374605_14955 or CLOINNGCF_902374605_20235 or CLOINNGCF_902374605_21650 or CLOINNGCF_902374605_23280

56. Hexokinase (D-mannose:ATP), EC 2.7.1.1, 2.7.1.7
   ATP + D-Mannose => ADP + H+ + D-Mannose 6-phosphate  (cytosol)
   Genes: CLOINNGCF_902374605_23365

57. Phosphomannomutase, EC 5.4.2.8
   D-Mannose 1-phosphate <=> D-Mannose 6-phosphate  (cytosol)
   Genes: CLOINNGCF_902374605_03770

58. 2-Oxobutanoate formate lyase, EC 2.3.1.54
   2-Oxobutanoate + CoA => Formate + Propanoyl-CoA  (cytosol)
   Genes: CLOINNGCF_902374605_09780 or CLOINNGCF_902374605_11755 or (CLOINNGCF_902374605_10550 and CLOINNGCF_902374605_10555) or (CLOINNGCF_902374605_13265 and CLOINNGCF_902374605_22840) or (CLOINNGCF_902374605_13265 and CLOINNGCF_902374605_22960)

59. Phosphate acetyltransferase, EC 2.3.1.222, 2.3.1.8
   Phosphate + Propanoyl-CoA => CoA + Propanoyl phosphate  (cytosol)
   Genes: CLOINNGCF_902374605_15160

60. Propionate kinase, EC 2.7.2.15
   ADP + Propanoyl phosphate <=> ATP + Propionate (n-C3:0)  (cytosol)
   Genes: CLOINNGCF_902374605_07340

61. Phosphoglycolate phosphatase, EC 3.1.3.18
   2-Phosphoglycolate + H2O => Glycolate + Phosphate  (cytosol)
   Genes: CLOINNGCF_902374605_03905 or CLOINNGCF_902374605_20950 or CLOINNGCF_902374605_23355

62. Glycolate oxidase
   2-Demethylmenaquinone 8 + Glycolate => 2-Demethylmenaquinol 8 + Glyoxylate  (cytosol)

63. Glycine transaminase, EC 2.6.1.4, 2.6.1.44
   L-Glutamate + Glyoxylate => 2-Oxoglutarate + Glycine  (cytosol)
   Genes: CLOINNGCF_902374605_19350

64. Sucrose hydrolyzing enzyme, EC 2.4.1.10, 2.4.1.4, 2.4.1.9, 3.2.1.10, 3.2.1.20, 3.2.1.26, 3.2.1.48
   H2O + Sucrose => D-Fructose + D-Glucose  (cytosol)
   Genes: CLOINNGCF_902374605_18515

65. Trehalose-6-phosphate hydrolase, EC 3.2.1.122, 3.2.1.93
   H2O + Alpha,alpha'-Trehalose 6-phosphate => D-Glucose 6-phosphate + D-Glucose  (cytosol)
   Genes: CLOINNGCF_902374605_13445

66. Alpha,alpha-trehalase (periplasm), EC 3.2.1.28
   H2O + Trehalose => 2 D-Glucose  (periplasm)

67. UDPglucose 4-epimerase, EC 5.1.3.2
   UDPglucose <=> UDPgalactose  (cytosol)
   Genes: CLOINNGCF_902374605_03310 or CLOINNGCF_902374605_03585

68. Uridine hydrolase, EC 3.2.2.3
   H2O + Uridine => D-Ribose + Uracil  (cytosol)
   Genes: CLOINNGCF_902374605_03935

69. Xylose isomerase, EC 5.3.1.5
   D-Xylose <=> D-Xylulose  (cytosol)

70. Xylulokinase, EC 2.7.1.17
   ATP + D-Xylulose => ADP + H+ + D-Xylulose 5-phosphate  (cytosol)
   Genes: CLOINNGCF_902374605_00490

71. 5-keto-D-gluconate 5-reductase
   D-Gluconate + NAD+ <=> 5-Dehydro-D-gluconate + H+ + NADH  (cytosol)
   Genes: CLOINNGCF_902374605_23305

72. Amylomaltase (maltotriose), EC 2.4.1.25
   Maltose + Maltotriose => D-Glucose + Maltotetraose  (cytosol)
   Genes: CLOINNGCF_902374605_19840

73. Amylomaltase (maltotetraose), EC 2.4.1.25
   Maltose + Maltotetraose => D-Glucose + Maltopentaose  (cytosol)
   Genes: CLOINNGCF_902374605_19840

74. Amylomaltase (maltopentaose), EC 2.4.1.25
   Maltose + Maltopentaose => D-Glucose + Maltohexaose  (cytosol)
   Genes: CLOINNGCF_902374605_19840

75. Amylomaltase (maltohexaose), EC 2.4.1.25
   Maltose + Maltohexaose => D-Glucose + Maltoheptaose  (cytosol)
   Genes: CLOINNGCF_902374605_19840

76. Maltodextrin phosphorylase (maltoheptaose), EC 2.4.1.1
   Maltoheptaose + Phosphate <=> D-Glucose 1-phosphate + Maltohexaose  (cytosol)
   Genes: CLOINNGCF_902374605_19845

77. Maltodextrin phosphorylase (maltopentaose), EC 2.4.1.1
   Maltopentaose + Phosphate <=> D-Glucose 1-phosphate + Maltotetraose  (cytosol)
   Genes: CLOINNGCF_902374605_19845

78. Maltodextrin phosphorylase (maltohexaose), EC 2.4.1.1
   Maltohexaose + Phosphate <=> D-Glucose 1-phosphate + Maltopentaose  (cytosol)
   Genes: CLOINNGCF_902374605_19845

79. Maltodextrin glucosidase (maltotetraose)
   H2O + Maltotetraose => D-Glucose + Maltotriose  (cytosol)
   Genes: CLOINNGCF_902374605_11970

80. Maltodextrin glucosidase (maltotriose), EC 3.2.1.20
   H2O + Maltotriose => D-Glucose + Maltose  (cytosol)
   Genes: CLOINNGCF_902374605_11970

81. Gluconokinase, EC 2.7.1.12
   ATP + D-Gluconate => 6-Phospho-D-gluconate + ADP + H+  (cytosol)

82. Phosphogluconate phosphatase
   6-Phospho-D-gluconate + H2O => D-Gluconate + Phosphate  (cytosol)
   Genes: CLOINNGCF_902374605_14955

Genes: CLOINNGCF_902374605_10140, CLOINNGCF_902374605_23305, CLOINNGCF_902374605_01700, CLOINNGCF_902374605_04365, CLOINNGCF_902374605_04370, CLOINNGCF_902374605_14880, CLOINNGCF_902374605_16170, CLOINNGCF_902374605_17385, CLOINNGCF_902374605_18805, CLOINNGCF_902374605_21450, CLOINNGCF_902374605_02565, CLOINNGCF_902374605_03935, CLOINNGCF_902374605_05560, CLOINNGCF_902374605_14260, CLOINNGCF_902374605_20270, CLOINNGCF_902374605_14620, CLOINNGCF_902374605_19195, CLOINNGCF_902374605_14955, CLOINNGCF_902374605_04175, CLOINNGCF_902374605_19840, CLOINNGCF_902374605_22835, CLOINNGCF_902374605_23500, CLOINNGCF_902374605_15450, CLOINNGCF_902374605_06480, CLOINNGCF_902374605_06710, CLOINNGCF_902374605_11895, CLOINNGCF_902374605_11900, CLOINNGCF_902374605_19215, CLOINNGCF_902374605_20350, CLOINNGCF_902374605_20625, CLOINNGCF_902374605_22175, CLOINNGCF_902374605_22250, CLOINNGCF_902374605_22400, CLOINNGCF_902374605_23185, CLOINNGCF_902374605_13535, CLOINNGCF_902374605_14155, CLOINNGCF_902374605_14160, CLOINNGCF_902374605_14605, CLOINNGCF_902374605_01980, CLOINNGCF_902374605_03765, CLOINNGCF_902374605_23630, CLOINNGCF_902374605_09945, CLOINNGCF_902374605_17060, CLOINNGCF_902374605_17190, CLOINNGCF_902374605_06490, CLOINNGCF_902374605_20235, CLOINNGCF_902374605_21650, CLOINNGCF_902374605_23280, CLOINNGCF_902374605_03670, CLOINNGCF_902374605_05725, CLOINNGCF_902374605_14595, CLOINNGCF_902374605_18515, CLOINNGCF_902374605_17310, CLOINNGCF_902374605_18445, CLOINNGCF_902374605_03780, CLOINNGCF_902374605_08025, CLOINNGCF_902374605_03985, CLOINNGCF_902374605_13850, CLOINNGCF_902374605_20250, CLOINNGCF_902374605_17420, CLOINNGCF_902374605_17425, CLOINNGCF_902374605_05545, CLOINNGCF_902374605_00515, CLOINNGCF_902374605_02365, CLOINNGCF_902374605_15830, CLOINNGCF_902374605_16865, CLOINNGCF_902374605_21240, CLOINNGCF_902374605_19350, CLOINNGCF_902374605_23365, CLOINNGCF_902374605_18510, CLOINNGCF_902374605_15860, CLOINNGCF_902374605_15870, CLOINNGCF_902374605_23345, CLOINNGCF_902374605_01910, CLOINNGCF_902374605_15785, CLOINNGCF_902374605_15915, CLOINNGCF_902374605_15920, CLOINNGCF_902374605_01930, CLOINNGCF_902374605_10420, CLOINNGCF_902374605_17150, CLOINNGCF_902374605_17300, CLOINNGCF_902374605_02700, CLOINNGCF_902374605_11970, CLOINNGCF_902374605_19845, CLOINNGCF_902374605_09780, CLOINNGCF_902374605_11755, CLOINNGCF_902374605_10550, CLOINNGCF_902374605_10555, CLOINNGCF_902374605_13265, CLOINNGCF_902374605_22840, CLOINNGCF_902374605_22960, CLOINNGCF_902374605_21785, CLOINNGCF_902374605_03905, CLOINNGCF_902374605_20950, CLOINNGCF_902374605_23355, CLOINNGCF_902374605_00635, CLOINNGCF_902374605_02425, CLOINNGCF_902374605_05855, CLOINNGCF_902374605_03770, CLOINNGCF_902374605_07340, CLOINNGCF_902374605_11360, CLOINNGCF_902374605_15160, CLOINNGCF_902374605_03940, CLOINNGCF_902374605_15145, CLOINNGCF_902374605_00465, CLOINNGCF_902374605_15475, CLOINNGCF_902374605_23145, CLOINNGCF_902374605_01085, CLOINNGCF_902374605_10580, CLOINNGCF_902374605_15835, CLOINNGCF_902374605_16255, CLOINNGCF_902374605_13445, CLOINNGCF_902374605_03310, CLOINNGCF_902374605_03585, CLOINNGCF_902374605_15480, CLOINNGCF_902374605_00490